Glyoxylate and dicarboxylate metabolism - Maribacter sp. MJ134
KEGG pathway mare00630
Organism: Maribacter sp. MJ134 (Prokaryotes > Bacteria > Bacteroidota > Maribacter)
Derived from the reference map by orthology, which does not show that the pathway is active here.
Only part of this genome's gene assignments is listed here.
Class: Metabolism > Carbohydrate metabolism

## Propanoyl-CoA metabolism, propanoyl-CoA => succinyl-CoA (module M00741, complete in this genome)
(1) Propanoyl-CoA => (S)-Methylmalonyl-CoA. ATP + Propanoyl-CoA + HCO3- <=> ADP + Orthophosphate + (S)-Methylmalonyl-CoA (R01859, EC 6.4.1.3). Catalysed by propionyl-CoA carboxylase alpha subunit: accC (EJ994_11960); propionyl-CoA carboxylase beta subunit: EJ994_11955.
(2) (S)-Methylmalonyl-CoA => (R)-Methylmalonyl-CoA. (R)-Methylmalonyl-CoA <=> (S)-Methylmalonyl-CoA (R02765, EC 5.1.99.1). Catalysed by methylmalonyl-CoA/ethylmalonyl-CoA epimerase: mce (EJ994_13530).
(3) (R)-Methylmalonyl-CoA <=> Succinyl-CoA (R00833, EC 5.4.99.2). Catalysed by methylmalonyl-CoA mutase: EJ994_11940, EJ994_11945.

## Glyoxylate cycle (module M00012, partly present)
(1) Acetyl-CoA + Oxaloacetate <=> Citrate. Citrate + CoA <=> Acetyl-CoA + H2O + Oxaloacetate (R00351, EC 2.3.3.1). Catalysed by citrate synthase: EJ994_09090.
(2) Citrate <=> cis-Aconitate. Citrate <=> cis-Aconitate + H2O (R01325, EC 4.2.1.3). Catalysed by aconitate hydratase: EJ994_07535.
(3) cis-Aconitate <=> Isocitrate. Isocitrate <=> cis-Aconitate + H2O (R01900, EC 4.2.1.3). Catalysed by aconitate hydratase: EJ994_07535.
(4) Isocitrate => Glyoxylate. Reaction R00479.
(5) Acetyl-CoA + Glyoxylate => (S)-Malate. Reaction R00472 or R00473 then R10612.
(6) (S)-Malate <=> Oxaloacetate. (S)-Malate + NAD+ <=> Oxaloacetate + NADH + H+ (R00342, EC 1.1.1.37). Catalysed by malate dehydrogenase: EJ994_08685.

## Further reactions
  Acetyl-CoA => Acetoacetyl-CoA. 2 Acetyl-CoA <=> CoA + Acetoacetyl-CoA (R00238, EC 2.3.1.9). Catalysed by acetyl-CoA C-acetyltransferase: EJ994_02520.
  (2S)-Ethylmalonyl-CoA <=> (2R)-Ethylmalonyl-CoA (R09979, EC 5.1.99.1). Catalysed by methylmalonyl-CoA/ethylmalonyl-CoA epimerase: mce.
  Glycine => L-Serine. 5,10-Methylenetetrahydrofolate + Glycine + H2O <=> Tetrahydrofolate + L-Serine (R00945, EC 2.1.2.1). Catalysed by glycine hydroxymethyltransferase: EJ994_04010.
  Hydroxypyruvate => D-Glycerate. D-Glycerate + NAD+ <=> Hydroxypyruvate + NADH + H+ (R01388, EC 1.1.1.81). Catalysed by glyoxylate/hydroxypyruvate reductase: EJ994_04765.
  Hydroxypyruvate => D-Glycerate. D-Glycerate + NADP+ <=> Hydroxypyruvate + NADPH + H+ (R01392, EC 1.1.1.79, 1.1.1.81). Catalysed by glyoxylate/hydroxypyruvate reductase: EJ994_04765.
  Glycine => Ammonia. Glycine + Tetrahydrofolate + NAD+ <=> 5,10-Methylenetetrahydrofolate + Ammonia + CO2 + NADH + H+ (R01221, EC 1.4.1.27). Catalysed by glycine cleavage system P protein (glycine dehydrogenase): gcvP (EJ994_09490); dihydrolipoyl dehydrogenase: lpdA (EJ994_02190), lpdA (EJ994_05985); glycine cleavage system T protein (aminomethyltransferase): gcvT (EJ994_02465); glycine cleavage system H protein: gcvH (EJ994_09825).
  Glycolate <=> Glyoxylate. Glycolate + NADP+ <=> Glyoxylate + NADPH + H+ (R00465, EC 1.1.1.79). Catalysed by glyoxylate/hydroxypyruvate reductase: EJ994_04765.
  L-Glutamate => L-Glutamine. ATP + L-Glutamate + Ammonia <=> ADP + Orthophosphate + L-Glutamine (R00253, EC 6.3.1.2). Catalysed by glutamine synthetase: EJ994_08425, EJ994_08430.
  Hydroxypyruvate <=> 2-Hydroxy-3-oxopropanoate (R01394, EC 5.3.1.22). Catalysed by hydroxypyruvate isomerase: EJ994_02000.
  D-Glycerate => 2-Phospho-D-glycerate. D-Glycerate + ATP <=> 2-Phospho-D-glycerate + ADP (R08572, EC 2.7.1.165). Catalysed by glycerate 2-kinase: EJ994_00860.
  Acetate => Acetyl-CoA. ATP + Acetate + CoA <=> AMP + Diphosphate + Acetyl-CoA (R00235, EC 6.2.1.1). Catalysed by acetyl-CoA synthetase: acs (EJ994_06830).
  4-Hydroxy-2-oxoglutarate <=> Pyruvate + Glyoxylate (R00470, EC 4.1.3.42). Catalysed by 2-dehydro-3-deoxyphosphogluconate aldolase / (4S)-4-hydroxy-2-oxoglutarate aldolase: EJ994_10490, EJ994_16680.
  N-Formylderivatives => Formate. 10-Formyltetrahydrofolate + H2O <=> Formate + Tetrahydrofolate (R00944, EC 3.5.1.10). Catalysed by formyltetrahydrofolate deformylase: purU (EJ994_08345).
  meso-Tartaric acid <=> 2-Hydroxy-3-oxosuccinate. meso-Tartaric acid + NAD+ <=> 2-Hydroxy-3-oxosuccinate + NADH + H+ (R02545, EC 1.1.1.93). Catalysed by tartrate dehydrogenase/decarboxylase / D-malate dehydrogenase: EJ994_10350.
  (R,R)-Tartaric acid <=> 2-Hydroxy-3-oxosuccinate. (R,R)-Tartaric acid + NAD+ <=> 2-Hydroxy-3-oxosuccinate + NADH + H+ (R06180, EC 1.1.1.93). Catalysed by tartrate dehydrogenase/decarboxylase / D-malate dehydrogenase: EJ994_10350.

## Modules complete in this genome
  Propanoyl-CoA metabolism, propanoyl-CoA => succinyl-CoA (M00741)
  Glycine cleavage system (M00621)
